De Novo Triacylglycerol Biosynthesis TG(21:0/14:0/i-22:0) (SMP0109486, PW110529)

Organism: Bos taurus
Category: Metabolic

Summary:
A triglyceride (TG, triacylglycerol, TAG, or triacylglyceride) is an ester derived from glycerol and three fatty acids. Triglycerides are the main constituents of body fat in humans and other animals, as well as vegetable fat. They are also present in the blood to enable the bidirectional transference of adipose fat and blood glucose from the liver, and are a major component of human skin oils (Wikipedia). De novo biosynthesis of triglycerides is also known as the phosphatidic acid pathway, and it is mainly associated with the liver and adipose tissue. All membrane-localized enzymes are coloured dark green in the image. First, dihydroxyacetone phosphate (or glycerone phosphate) from glycolysis is used by the cytosolic enzyme glycerol-3-phosphate dehydrogenase [NAD(+)] to synthesize sn-glycerol 3-phosphate. Second, the mitochondrial outer membrane enzyme glycerol-3-phosphate acyltransferase esterifies an acyl-group to the sn-1 position of sn-glycerol 3-phosphate to form 1-acyl-sn-glycerol 3-phosphate (lysophosphatidic acid or LPA). The next three steps are localized to the endoplasmic reticulum membrane. The enzyme 1-acyl-sn-glycerol-3-phosphate acyltransferase converts LPA into phosphatidic acid (1,2-diacyl-sn-glycerol 3-phosphate) by esterifying an acyl-group to the sn-2 position of the glycerol backbone. Next, magnesium-dependent phosphatidate phosphatase catalyzes the conversion of phosphatidic acid into diacylglycerol. Last, the enzyme diacylglycerol O-acyltransferase synthesizes triacylglycerol from diacylglycerol and a fatty acyl-CoA.

Proteins:
Glycerol-3-phosphate dehydrogenase [NAD(+)], cytoplasmic (GPD1, Q5EA88); Dihydroxyacetone phosphate acyltransferase (GNPAT, A4IF87); Lipin 1 (LPIN1, E1BPE8); Diacylglycerol O-acyltransferase 1 (DGAT1, Q8MK44); 1-acyl-sn-glycerol-3-phosphate acyltransferase alpha (AGPAT1, Q95JH2)

Metabolites:
Coenzyme A; DG(21:0/14:0/0:0); Dihydroxyacetone phosphate; Glycerol 3-phosphate; Heneicosanoyl-CoA; Hydrogen Ion; Isodocosanoyl-CoA; LPA(21:0/0:0); NAD; NADH; PA(21:0/14:0); Phosphate; TG(21:0/14:0/i-22:0); Tetradecanoyl-CoA; Water

Reactions:
1. NADH + Dihydroxyacetone phosphate + Hydrogen Ion => NAD + Glycerol 3-phosphate; enzyme: Glycerol-3-phosphate dehydrogenase [NAD(+)], cytoplasmic (GPD1)
2. Heneicosanoyl-CoA + Glycerol 3-phosphate => Coenzyme A + LPA(21:0/0:0); enzyme: Dihydroxyacetone phosphate acyltransferase (GNPAT)
3. Transport: LPA(21:0/0:0) [Mitochondrial Outer Membrane] => LPA(21:0/0:0) [Endoplasmic Reticulum Membrane]
4. LPA(21:0/0:0) + Tetradecanoyl-CoA => Coenzyme A + PA(21:0/14:0); enzyme: 1-acyl-sn-glycerol-3-phosphate acyltransferase alpha (AGPAT1)
5. Water + PA(21:0/14:0) => DG(21:0/14:0/0:0) + Phosphate; enzyme: Lipin 1 (LPIN1)
6. DG(21:0/14:0/0:0) + Isodocosanoyl-CoA => Coenzyme A + TG(21:0/14:0/i-22:0); enzyme: Diacylglycerol O-acyltransferase 1 (DGAT1)

Linked pathways:
Glycolysis via Dihydroxyacetone phosphate